A KEGG organism pathway
Organism: Allobosea sp. NBC_00550 (Prokaryotes > Bacteria > Alphaproteobacteria > Allobosea)
Genes are placed on KEGG's reference pathway by orthology. The organism may not use every step.
Only part of this genome's gene assignments is listed here.

## Genes
* ribA (NWE53_11630): GTP cyclohydrolase II [K01497; EC 3.5.4.25]
* trpE (NWE53_05690): anthranilate synthase component I [K01657; EC 4.1.3.27]
* NWE53_06485: aminodeoxychorismate/anthranilate synthase component II [K01658; EC 4.1.3.27]
* NWE53_15875: ABC transporter ATP-binding protein [K01995]
* NWE53_28465: ABC transporter ATP-binding protein [K01996]
* NWE53_28745: ABC transporter ATP-binding protein [K01996]
* NWE53_04205: branched-chain amino acid ABC transporter permease [K01997]
* NWE53_04250: ABC transporter permease [K01997]
* NWE53_14560: branched-chain amino acid ABC transporter permease [K01997]
* NWE53_16975: branched-chain amino acid ABC transporter permease [K01997]
* NWE53_27570: branched-chain amino acid ABC transporter permease [K01997]
* NWE53_28480: branched-chain amino acid ABC transporter permease [K01997]
* NWE53_28760: branched-chain amino acid ABC transporter permease [K01997]
* NWE53_14565: branched-chain amino acid ABC transporter permease [K01998]
* NWE53_16505: branched-chain amino acid ABC transporter permease [K01998]
* NWE53_12825: ABC transporter ATP-binding protein [K02031]
* NWE53_17765: ABC transporter ATP-binding protein [K02031]
* NWE53_20605: ABC transporter ATP-binding protein [K02031]
* NWE53_23990: ABC transporter ATP-binding protein [K02031]
* NWE53_27530: ABC transporter ATP-binding protein [K02031]
* NWE53_28130: ABC transporter ATP-binding protein [K02031]
* NWE53_23545: ABC transporter permease [K02034]
* NWE53_00305: ABC transporter substrate-binding protein [K02035]
* NWE53_04080: ABC transporter substrate-binding protein [K02035]
* NWE53_11330: ABC transporter substrate-binding protein [K02035]
* NWE53_24005: ABC transporter substrate-binding protein [K02035]
* NWE53_24890: ABC transporter substrate-binding protein [K02035]
* NWE53_12965: ABC transporter ATP-binding protein [K02052]
* NWE53_00920: ABC transporter permease subunit [K02053]
* NWE53_12975: ABC transporter permease [K02053]
* NWE53_04420: ABC transporter substrate-binding protein [K02055]
* secA (NWE53_17575): preprotein translocase subunit SecA [K03070; EC 7.4.2.8]
* secB (NWE53_19055): preprotein translocase subunit SecB [K03071]
* secE (NWE53_07955): preprotein translocase subunit SecE [K03073]
* secG (NWE53_05705): preprotein translocase subunit SecG [K03075]
* secY (NWE53_07780): preprotein translocase subunit SecY [K03076]
* ffh (NWE53_10715): signal recognition particle subunit SRP54 [K03106; EC 3.6.5.4]
* ftsY (NWE53_18830): fused signal recognition particle receptor [K03110]
* yajC (NWE53_07265): preprotein translocase subunit YajC [K03210]
* yidC (NWE53_19815): YidC/Oxa1 family membrane protein insertase [K03217]
* hfq (NWE53_06030): host factor-I protein [K03666]
* NWE53_04830: PhzF family phenazine biosynthesis protein [K06998; EC 5.3.3.17]
* NWE53_09575: PhzF family phenazine biosynthesis protein [K06998; EC 5.3.3.17]
* NWE53_05185: ATP-binding cassette domain-containing protein [K10823]
* NWE53_28670: ATP-binding cassette domain-containing protein [K10823]
* ribD (NWE53_02525): diaminohydroxyphosphoribosylaminopyrimidine deaminase / 5-amino-6-(5-phosphoribosylamino)uracil reductase [K11752; EC 3.5.4.26, 1.1.1.193]
* secD (NWE53_07260): SecD/SecF fusion protein [K12257]
* NWE53_05180: ABC transporter ATP-binding protein [K15583]
* NWE53_27690: ABC transporter ATP-binding protein [K15583]

Name of this pathway: Quorum sensing - Allobosea sp. NBC_00550
KEGG pathway bow02024
Class: Cellular Processes > Cellular community - prokaryotes
